Terpenoid backbone biosynthesis in Lactobacillus taiwanensis
Subsystem of Lactobacillus taiwanensis strain 107u (Tjmoutinho/Lactobacillus), a genome-scale metabolic model of Lactobacillus taiwanensis. It holds 9 reactions and 9 genes.
The model file names no subsystems; reactions are grouped by the subsystem or pathway that their identifiers have in BiGG, VMH, KEGG or MetaCyc, so a group may be only a fragment of its pathway.

1. ATP:(R)-mevalonate 5-phosphotransferase (rxn01607_c), EC 2.7.1.36
   ATP + Mevalonic acid ⇌ ADP + H+ + 5-phosphomevalonate  (cytosol)
   Genes: 508451_._21_._peg_._1653 or 508451_._21_._peg_._384

2. ATP:(R)-5-phosphomevalonate phosphotransferase (rxn02322_c), EC 2.7.4.2
   ATP + H+ + 5-phosphomevalonate ⇌ ADP + 5-diphosphomevalonate  (cytosol)
   Genes: 508451_._21_._peg_._1651

3. ATP:(R)-5-diphosphomevalonate carboxy-lyase (adding ATP; isopentenyl-diphosphate-forming) (rxn00829_c), EC 4.1.1.33
   ATP + 5-diphosphomevalonate → ADP + Phosphate + CO2 + Isopentenyldiphosphate  (cytosol)
   Genes: 508451_._21_._peg_._1652

4. trans,trans-Farnesyl-diphosphate:isopentenyl-diphosphate farnesyltranstransferase (rxn01486_c), EC 2.5.1.29
   Isopentenyldiphosphate + Farnesyldiphosphate → PPi + H+ + Geranylgeranyl diphosphate  (cytosol)
   Genes: 508451_._21_._peg_._512

5. Isopentenyl-diphosphate delta3-delta2-isomerase (rxn00830_c), EC 5.3.3.2
   Isopentenyldiphosphate ⇌ DMAPP  (cytosol)
   Genes: 508451_._21_._peg_._1650

6. Dimethylallyl-diphosphate:isopentenyl-diphosphate (rxn01213_c), EC 2.5.1.1
   Isopentenyldiphosphate + DMAPP → PPi + H+ + Geranyldiphosphate  (cytosol)
   Genes: 508451_._21_._peg_._1117

7. Geranyl-diphosphate:isopentenyl-diphosphate geranyltrans-transferase (rxn01466_c), EC 2.5.1.10
   Isopentenyldiphosphate + Geranyldiphosphate → PPi + H+ + Farnesyldiphosphate  (cytosol)
   Genes: 508451_._21_._peg_._1117 or 508451_._21_._peg_._1117

8. Undecaprenyl diphosphate synthase (rxn09345_c), EC 2.5.1.31
   8 Isopentenyldiphosphate + Farnesyldiphosphate ⇌ 8 PPi + 8 H+ + Bactoprenyl diphosphate  (cytosol)
   Genes: 508451_._21_._peg_._1064

9. (R)-Mevalonate:NAD+ oxidoreductase (CoA-acetylating) (rxn01500_c), EC 1.1.1.88
   2 NAD + CoA + Mevalonic acid ⇌ 2 NADH + 2 H+ + HMG-CoA  (cytosol)
   Genes: 508451_._21_._peg_._2035